Transport, Inner Membrane in an organism or community that the file does not name (part 1 of 2)
Subsystem of SRR9206224.asm1 (Gibbons-Lab/2021_microbiome_course_data), a genome-scale metabolic model of an organism or community that the file does not name. It holds 168 reactions and 61 genes.
The model file names no subsystems; reactions are grouped by the subsystem or pathway that their identifiers have in BiGG, VMH, KEGG or MetaCyc, so a group may be only a fragment of its pathway.

- 1,2-Diacyl-sn-glycerol (didodecanoyl, n-C12:0) [periplasm] => 1,2-Diacyl-sn-glycerol (didodecanoyl, n-C12:0) [cytosol]. 1,2 diacylglycerol transport via flipping (periplasm to cytoplasm, n-C12:0), no gene assigned. MetaNetX MNXR94675.
- 1,2-Diacyl-sn-glycerol (ditetradecanoyl, n-C14:0) [periplasm] => 1,2-Diacyl-sn-glycerol (ditetradecanoyl, n-C14:0) [cytosol]. 1,2 diacylglycerol transport via flipping (periplasm to cytoplasm, n-C14:0), no gene assigned. MetaNetX MNXR94676.
- 1,2-Diacyl-sn-glycerol (ditetradec-7-enoyl, n-C14:1) [periplasm] => 1,2-Diacyl-sn-glycerol (ditetradec-7-enoyl, n-C14:1) [cytosol]. 1,2 diacylglycerol transport via flipping (periplasm to cytoplasm, n-C14:1), no gene assigned. MetaNetX MNXR94677.
- 1,2-Diacyl-sn-glycerol (dihexadecanoyl, n-C16:0) [periplasm] => 1,2-Diacyl-sn-glycerol (dihexadecanoyl, n-C16:0) [cytosol]. 1,2 diacylglycerol transport via flipping (periplasm to cytoplasm, n-C16:0), no gene assigned. MetaNetX MNXR94678.
- 1,2-Diacyl-sn-glycerol (dihexadec-9-enoyl, n-C16:1) [periplasm] => 1,2-Diacyl-sn-glycerol (dihexadec-9-enoyl, n-C16:1) [cytosol]. 1,2 diacylglycerol transport via flipping (periplasm to cytoplasm, n-C16:1), no gene assigned. MetaNetX MNXR94679.
- 1,2-Diacyl-sn-glycerol (dioctadecanoyl, n-C18:0) [periplasm] => 1,2-Diacyl-sn-glycerol (dioctadecanoyl, n-C18:0) [cytosol]. 1,2 diacylglycerol transport via flipping (periplasm to cytoplasm, n-C18:0), no gene assigned. MetaNetX MNXR94680.
- 1,2-Diacyl-sn-glycerol (dioctadec-11-enoyl, n-C18:1) [periplasm] => 1,2-Diacyl-sn-glycerol (dioctadec-11-enoyl, n-C18:1) [cytosol]. 1,2 diacylglycerol transport via flipping (periplasm to cytoplasm, n-C18:1), no gene assigned. MetaNetX MNXR94681.
- 1,4-alpha-D-glucan [periplasm] + ATP [cytosol] + H2O [cytosol] => 1,4-alpha-D-glucan [cytosol] + ADP [cytosol] + H+ [cytosol] + Phosphate [cytosol]. 1,4-alpha-D-glucan transport via ABC system (periplasm), encoded by k141_26_27 or k141_4_18. MetaNetX MNXR94693.
- 2,5-diketo-D-gluconate [periplasm] + H+ [periplasm] => 2,5-diketo-D-gluconate [cytosol] + H+ [cytosol]. 2 5 diketo D gluconate transport via proton symport  reversible  periplasm, no gene assigned.
- 2-dodecanoyl-sn-glycerol 3-phosphate [periplasm] => 2-dodecanoyl-sn-glycerol 3-phosphate [cytosol]. 2-Acyl-sn-glycero-3-phosphatidate (n-C12:0) transporter via facilitated diffusion (periplasm), no gene assigned. MetaNetX MNXR94743.
- 2-tetradec-7-enoyl-sn-glycerol 3-phosphate [periplasm] => 2-tetradec-7-enoyl-sn-glycerol 3-phosphate [cytosol]. 2-Acyl-sn-glycero-3-phosphatidate (n-C14:1) transporter via facilitated diffusion (periplasm), no gene assigned. MetaNetX MNXR94745.
- 2-hexadec-9-enoyl-sn-glycerol 3-phosphate [periplasm] => 2-hexadec-9-enoyl-sn-glycerol 3-phosphate [cytosol]. 2-Acyl-sn-glycero-3-phosphatidate (n-C16:1) transporter via facilitated diffusion (periplasm), no gene assigned. MetaNetX MNXR94747.
- 2-Acyl-sn-glycero-3-phosphoethanolamine (n-C12:0) [periplasm] => 2-Acyl-sn-glycero-3-phosphoethanolamine (n-C12:0) [cytosol]. 2-Acyl-sn-glycero-3-phosphoethanolamine (n-C12:0) transporter via facilitated diffusion (periplasm), no gene assigned. MetaNetX MNXR94750.
- 2-Acyl-sn-glycero-3-phosphoethanolamine (n-C14:0) [periplasm] => 2-Acyl-sn-glycero-3-phosphoethanolamine (n-C14:0) [cytosol]. 2-Acyl-sn-glycero-3-phosphoethanolamine (n-C14:0) transporter via facilitated diffusion (periplasm), no gene assigned. MetaNetX MNXR94751.
- 2-Acyl-sn-glycero-3-phosphoethanolamine (n-C14:1) [periplasm] => 2-Acyl-sn-glycero-3-phosphoethanolamine (n-C14:1) [cytosol]. 2-Acyl-sn-glycero-3-phosphoethanolamine (n-C14:1) transporter via facilitated diffusion (periplasm), no gene assigned. MetaNetX MNXR94752.
- 2-Acyl-sn-glycero-3-phosphoethanolamine (n-C16:0) [periplasm] => 2-Acyl-sn-glycero-3-phosphoethanolamine (n-C16:0) [cytosol]. 2-Acyl-sn-glycero-3-phosphoethanolamine (n-C16:0) transporter via facilitated diffusion (periplasm), encoded by k141_7_255. MetaNetX MNXR94753.
- 2-Acyl-sn-glycero-3-phosphoethanolamine (n-C16:1) [periplasm] => 2-Acyl-sn-glycero-3-phosphoethanolamine (n-C16:1) [cytosol]. 2-Acyl-sn-glycero-3-phosphoethanolamine (n-C16:1) transporter via facilitated diffusion (periplasm), encoded by k141_7_255. MetaNetX MNXR94754.
- 2-Acyl-sn-glycero-3-phosphoethanolamine (n-C18:0) [periplasm] => 2-Acyl-sn-glycero-3-phosphoethanolamine (n-C18:0) [cytosol]. 2-Acyl-sn-glycero-3-phosphoethanolamine (n-C18:0) transporter via facilitated diffusion (periplasm), encoded by k141_7_255. MetaNetX MNXR94755.
- 2-Acyl-sn-glycero-3-phosphoethanolamine (n-C18:1) [periplasm] => 2-Acyl-sn-glycero-3-phosphoethanolamine (n-C18:1) [cytosol]. 2-Acyl-sn-glycero-3-phosphoethanolamine (n-C18:1) transporter via facilitated diffusion (periplasm), encoded by k141_7_255. MetaNetX MNXR94756.
- 2-Acyl-sn-glycero-3-phosphoglycerol (n-C12:0) [periplasm] => 2-Acyl-sn-glycero-3-phosphoglycerol (n-C12:0) [cytosol]. 2-Acyl-sn-glycero-3-phosphoglycerol (n-C12:0) transporter via facilitated diffusion (periplasm), no gene assigned. MetaNetX MNXR94764.
- 2-Acyl-sn-glycero-3-phosphoglycerol (n-C14:0) [periplasm] => 2-Acyl-sn-glycero-3-phosphoglycerol (n-C14:0) [cytosol]. 2-Acyl-sn-glycero-3-phosphoglycerol (n-C14:0) transporter via facilitated diffusion (periplasm), no gene assigned. MetaNetX MNXR94765.
- 2-Acyl-sn-glycero-3-phosphoglycerol (n-C14:1) [periplasm] => 2-Acyl-sn-glycero-3-phosphoglycerol (n-C14:1) [cytosol]. 2-Acyl-sn-glycero-3-phosphoglycerol (n-C14:1) transporter via facilitated diffusion (periplasm), no gene assigned. MetaNetX MNXR94766.
- 2-Acyl-sn-glycero-3-phosphoglycerol (n-C16:0) [periplasm] => 2-Acyl-sn-glycero-3-phosphoglycerol (n-C16:0) [cytosol]. 2-Acyl-sn-glycero-3-phosphoglycerol (n-C16:0) transporter via facilitated diffusion (periplasm), encoded by k141_7_255. MetaNetX MNXR94767.
- 2-Acyl-sn-glycero-3-phosphoglycerol (n-C16:1) [periplasm] => 2-Acyl-sn-glycero-3-phosphoglycerol (n-C16:1) [cytosol]. 2-Acyl-sn-glycero-3-phosphoglycerol (n-C16:1) transporter via facilitated diffusion (periplasm), encoded by k141_7_255. MetaNetX MNXR94768.
- 2-Acyl-sn-glycero-3-phosphoglycerol (n-C18:0) [periplasm] => 2-Acyl-sn-glycero-3-phosphoglycerol (n-C18:0) [cytosol]. 2-Acyl-sn-glycero-3-phosphoglycerol (n-C18:0) transporter via facilitated diffusion (periplasm), encoded by k141_7_255. MetaNetX MNXR94769.
- 2-Acyl-sn-glycero-3-phosphoglycerol (n-C18:1) [periplasm] => 2-Acyl-sn-glycero-3-phosphoglycerol (n-C18:1) [cytosol]. 2-Acyl-sn-glycero-3-phosphoglycerol (n-C18:1) transporter via facilitated diffusion (periplasm), encoded by k141_7_255. MetaNetX MNXR94770.
- 4-Hydroxybenzoate [cytosol] + H+ [periplasm] => 4-Hydroxybenzoate [periplasm] + H+ [cytosol]. 4-hydroxybenzoate transport out via antiporter, encoded by k141_25_239.
- 4 Oxopentanoate [periplasm] + Sodium [periplasm] => 4 Oxopentanoate [cytosol] + Sodium [cytosol]. 4 Oxopentanoate transport via Na symport, no gene assigned.
- N-Acetyl-D-glucosamine [periplasm] + Phosphoenolpyruvate [cytosol] => N-Acetyl-D-glucosamine 6-phosphate [cytosol] + Pyruvate [cytosol]. N-Acetyl-D-glucosamine transport via PEP:Pyr PTS  (periplasm), encoded by k141_10_23 and k141_10_24. MetaNetX MNXR95253.
- 2-Aminoethylphosphonate [periplasm] + ATP [cytosol] + H2O [cytosol] => 2-Aminoethylphosphonate [cytosol] + ADP [cytosol] + H+ [cytosol] + Phosphate [cytosol]. AEP transport via ABC system periplasm, encoded by k141_6_177. Rhea 32775, 32776; MetaNetX MNXR95498.
- D-Alanyl-D-alanine [periplasm] + ATP [cytosol] + H2O [cytosol] => ADP [cytosol] + D-Alanyl-D-alanine [cytosol] + H+ [cytosol] + Phosphate [cytosol]. D-alanyl-D-alanine (DalaDala) transport via ABC system (periplasm), encoded by (k141_25_72 and k141_6_159 and k141_6_161) or (k141_6_159 and k141_6_161 and k141_7_262) or (k141_19_96 and k141_6_159 and k141_6_160 and k141_7_262) or (k141_25_71 and k141_6_160 and k141_6_161 and k141_7_262) or (k141_25_71 and k141_6_159 and k141_6_160 and k141_6_161 and k141_7_262). MetaNetX MNXR95677.
- L-Alanine [periplasm] + ATP [cytosol] + H2O [cytosol] => ADP [cytosol] + L-Alanine [cytosol] + H+ [cytosol] + Phosphate [cytosol]. L-alanine transport via ABC system (periplasm), encoded by k141_19_103 or (k141_19_103 and k141_26_37). MetaNetX MNXR95703.
- L-Alanine [periplasm] + H+ [periplasm] => L-Alanine [cytosol] + H+ [cytosol]. L-alanine transport in via proton symport (periplasm), encoded by k141_43_127. Rhea 29443, 29444; MetaNetX MNXR95704.
- L-Alanine [periplasm] + Sodium [periplasm] => L-Alanine [cytosol] + Sodium [cytosol]. L-alanine transport in via sodium symport (periplasm), encoded by k141_6_5. Rhea 29283, 29284; MetaNetX MNXR95692.
- Ampicillin [periplasm] => Ampicillin [cytosol]. Ampicilin transport  periplasm, no gene assigned.
- L-Arabinose [periplasm] + H+ [periplasm] => L-Arabinose [cytosol] + H+ [cytosol]. L-arabinose transport via proton symport (periplasm), encoded by k141_7_176. MetaNetX MNXR95936.
- L-Arginine [periplasm] + ATP [cytosol] + H2O [cytosol] => ADP [cytosol] + L-Arginine [cytosol] + H+ [cytosol] + Phosphate [cytosol]. L-arginine transport via ABC system (periplasm) (EC 3.6.3.21), encoded by k141_43_281 or k141_6_177 or (k141_39_26 and k141_43_280) or (k141_43_280 and k141_43_281). Rhea 29879, 29880; MetaNetX MNXR95952.
- L-Aspartate [periplasm] + ATP [cytosol] + H2O [cytosol] => ADP [cytosol] + L-Aspartate [cytosol] + H+ [cytosol] + Phosphate [cytosol]. L-aspartate transport via ABC system (periplasm) (EC 3.6.3.21), encoded by k141_43_281 or k141_7_259 or (k141_43_280 and k141_43_281). Rhea 29039, 29040; MetaNetX MNXR96103.
- L-Aspartate [periplasm] <=> L-Aspartate [cytosol]. L-aspartate uptake via facillitated diffusion, encoded by k141_4_150.
- ATP [cytosol] + H2O [cytosol] + Bicarbonate [periplasm] => ADP [cytosol] + H+ [cytosol] + Bicarbonate [cytosol] + Phosphate [cytosol]. Bicarbonate transport via ABC system (periplasm), encoded by k141_42_80. MetaNetX MNXR96227.
- ATP [cytosol] + Calcium [periplasm] + H2O [cytosol] => ADP [cytosol] + Calcium [cytosol] + H+ [cytosol] + Phosphate [cytosol]. Calcium transport via ABC system (periplasm) (EC 3.6.3.8), encoded by k141_27_39. Rhea 18105, 18106; MetaNetX MNXR96434.
- Cadmium [cytosol] + H+ [periplasm] + Potassium [periplasm] => Cadmium [periplasm] + H+ [cytosol] + Potassium [cytosol]. Cadmium (Cd+2) transport out via proton antiport (periplasm), encoded by k141_31_21. MetaNetX MNXR96498.
- ATP [cytosol] + Cys Gly [periplasm] + H2O [cytosol] => ADP [cytosol] + Cys Gly [cytosol] + H+ [cytosol] + Phosphate [cytosol]. L-Cysteinylglycine (Cys-Gly) transport via ABC system (periplasm), encoded by (k141_19_96 and k141_6_159 and k141_6_160 and k141_7_262) or (k141_25_71 and k141_6_160 and k141_6_161 and k141_7_262) or (k141_25_71 and k141_6_159 and k141_6_160 and k141_6_161 and k141_7_262). MetaNetX MNXR96656.
- N,N'-diacetylchitobiose [periplasm] + Phosphoenolpyruvate [cytosol] => Diacetylchitobiose-6-phosphate [cytosol] + Pyruvate [cytosol]. Chitobiose transport via PEP:Pyr PTS (periplasm), encoded by k141_10_24 or (k141_10_23 and k141_10_24). MetaNetX MNXR138170.
- Chloramphenicol [periplasm] => Chloramphenicol [cytosol]. Chloramphenicol transport via diffusion  periplasm to cytosol, no gene assigned.
- CO2 [periplasm] <=> CO2 [cytosol]. CO2 transporter via diffusion (periplasm), spontaneous (no gene). MetaNetX MNXR96810.
- Co2+ [cytosol] + H+ [periplasm] + Potassium [periplasm] => Co2+ [periplasm] + H+ [cytosol] + Potassium [cytosol]. Cobalt transport out via proton antiporter (periplasm), encoded by k141_31_21. MetaNetX MNXR96822.
- ATP [cytosol] + Copper [periplasm] + H2O [cytosol] => ADP [cytosol] + Copper [cytosol] + H+ [cytosol] + Phosphate [cytosol]. Copper transport via ABC system (periplasm) (EC 3.6.3.4), encoded by k141_4_106. Rhea 10376, 10377; MetaNetX MNXR96952.
- Hydrogen cyanide [periplasm] + H+ [periplasm] => Hydrogen cyanide [cytosol] + H+ [cytosol]. Cyanate transport via proton symport  periplasm, encoded by k141_25_214.
- Carbon monoxide [periplasm] <=> Carbon monoxide [cytosol]. Co transport via diffusion (periplasm to cytosol), spontaneous (no gene). MetaNetX MNXR96863.
- D-Alanine [periplasm] + ATP [cytosol] + H2O [cytosol] => ADP [cytosol] + D-Alanine [cytosol] + H+ [cytosol] + Phosphate [cytosol]. D-alanine transport via ABC peptide transporter, encoded by k141_26_37.
- Deoxyribose [periplasm] + H+ [periplasm] => Deoxyribose [cytosol] + H+ [cytosol]. Deoxy D ribose transport via proton symport periplasm, encoded by k141_25_56. MetaNetX MNXR97784.
- 1-deoxy-D-xylulose [periplasm] + H+ [periplasm] => 1-deoxy-D-xylulose [cytosol] + H+ [cytosol]. 1-deoxy-d-xyluose transport, no gene assigned. MetaNetX MNXR97834.
- Iron (Fe3+) [periplasm] + GTP [cytosol] + H2O [cytosol] => Iron (Fe3+) [cytosol] + GDP [cytosol] + H+ [cytosol] + Phosphate [cytosol]. Iron (III) transport via ABC system (GTP) (periplasm), encoded by k141_31_50. MetaNetX MNXR99513.
- ATP [cytosol] + Enterochelin [cytosol] + H2O [cytosol] => ADP [cytosol] + Enterochelin [periplasm] + H+ [cytosol] + Phosphate [cytosol]. Enterochelin transport2 via ABC system periplasm, encoded by k141_6_173. MetaNetX MNXR99542.
- Formamide [cytosol] <=> Formamide [periplasm]. Formamide transport, no gene assigned. MetaNetX MNXR99611.
- D-Fructose [periplasm] + Phosphoenolpyruvate [cytosol] => D-Fructose 6-phosphate [cytosol] + Pyruvate [cytosol]. Fructose transport via PEP:Pyr PTS (f6p generating) (periplasm), encoded by k141_10_23 and k141_10_24. MetaNetX MNXR99662.
- D-Fructose [periplasm] + Phosphoenolpyruvate [cytosol] => D-Fructose 1-phosphate [cytosol] + Pyruvate [cytosol]. D-fructose transport via PEP:Pyr PTS (periplasm), encoded by k141_10_24 or (k141_10_23 and k141_10_24). MetaNetX MNXR99661.
- Fumarate [periplasm] <=> Fumarate [cytosol]. Fumarate transport via diffusion in (periplasm), encoded by k141_4_150.
- ATP [cytosol] + D-Galactose [periplasm] + H2O [cytosol] => ADP [cytosol] + D-Galactose [cytosol] + H+ [cytosol] + Phosphate [cytosol]. D-galactose transport via ABC system (periplasm) (EC 3.6.3.17), encoded by k141_42_40. MetaNetX MNXR100023.
- D-Galactose [periplasm] + H+ [periplasm] => D-Galactose [cytosol] + H+ [cytosol]. D-galactose transport in via proton symport (periplasm), encoded by k141_7_176. Rhea 29019, 29020; MetaNetX MNXR100026.
- ATP [cytosol] + D-Glucose [periplasm] + H2O [cytosol] => ADP [cytosol] + D-Glucose [cytosol] + H+ [cytosol] + Phosphate [cytosol]. D-glucose transport via ABC system (periplasm) (EC 3.6.3.17), encoded by k141_7_233. MetaNetX MNXR100236.
- D-Glucose [periplasm] + Phosphoenolpyruvate [cytosol] => D-Glucose 6-phosphate [cytosol] + Pyruvate [cytosol]. D-glucose transport via PEP:Pyr PTS (periplasm), encoded by k141_10_23 and k141_10_24. MetaNetX MNXR100237.
- D-Glucose [periplasm] + H+ [periplasm] => D-Glucose [cytosol] + H+ [cytosol]. D-glucose transport in via proton symport (periplasm), encoded by k141_7_176. MetaNetX MNXR100238.
- ATP [cytosol] + L-Glutamine [periplasm] + H2O [cytosol] => ADP [cytosol] + L-Glutamine [cytosol] + H+ [cytosol] + Phosphate [cytosol]. L-glutamine transport via ABC system (periplasm) (EC 3.6.3.21), encoded by k141_43_280 and k141_43_281. Rhea 29895, 29896; MetaNetX MNXR100258.
- 4-Aminobutanoate [cytosol] + L-Glutamate [periplasm] <=> 4-Aminobutanoate [periplasm] + L-Glutamate [cytosol]. 4-aminobutyrate/glutamate antiport (periplasm), encoded by k141_6_2. Rhea 28919, 28920; MetaNetX MNXR100276.
- ATP [cytosol] + L-Glutamate [periplasm] + H2O [cytosol] => ADP [cytosol] + L-Glutamate [cytosol] + H+ [cytosol] + Phosphate [cytosol]. L-glutamate transport via ABC system (periplasm) (EC 3.6.3.21), encoded by k141_43_281 or k141_7_259 or (k141_43_280 and k141_43_281). Rhea 29035, 29036; MetaNetX MNXR100299.
- Glycine betaine [cytosol] + H+ [periplasm] => Glycine betaine [periplasm] + H+ [cytosol]. Glycine betaine transport via proton antiport (periplasm), no gene assigned.
- Glycerol [cytosol] <=> Glycerol [periplasm]. Glycerol transport via channel (periplasm), spontaneous (no gene). Rhea 29675, 29676; MetaNetX MNXR100343.
- Bicarbonate [periplasm] + Sodium [periplasm] => Bicarbonate [cytosol] + Sodium [cytosol]. Bicarbonate transport (Na/HCO3 cotransport periplasme), encoded by k141_4_150. MetaNetX MNXR100485.
- H2O [periplasm] <=> H2O [cytosol]. H2O transport via diffusion (periplasm), spontaneous (no gene). Rhea 29667, 29668; MetaNetX MNXR98641.
- Hydrogen [periplasm] <=> Hydrogen [cytosol]. Hydrogen transport diffusion (periplasm), encoded by (k141_25_355 and k141_43_113) (can also be spontaneous). MetaNetX MNXR100495.
- Mercury charged 2 [periplasm] => Mercury charged 2 [cytosol]. Mercury  Hg2  transport via diffusion  periplasm to cytoplasm, no gene assigned.
- ATP [cytosol] + H2O [cytosol] + L-Histidine [periplasm] => ADP [cytosol] + H+ [cytosol] + L-Histidine [cytosol] + Phosphate [cytosol]. L-histidine transport via ABC system (periplasm) (EC 3.6.3.21), encoded by k141_19_103 or k141_43_281. Rhea 29891, 29892; MetaNetX MNXR100644.
- ATP [cytosol] + H2O [cytosol] + Potassium [periplasm] => ADP [cytosol] + H+ [periplasm] + Potassium [cytosol] + Phosphate [cytosol]. H+/K+ gastric/non-gastric P-ATPase and ABC ATPase (periplasm) (EC 3.6.3.10, 3.6.3.12), encoded by k141_19_260 and k141_26_10 and k141_26_9. Rhea 16777, 16778; MetaNetX MNXR100657.
- ATP [cytosol] + H2O [cytosol] + L-Isoleucine [periplasm] => ADP [cytosol] + H+ [cytosol] + L-Isoleucine [cytosol] + Phosphate [cytosol]. L-isoleucine transport via ABC system (periplasm), encoded by k141_19_103 or k141_26_37 or k141_43_281 or (k141_19_103 and k141_26_37). Rhea 29819, 29820; MetaNetX MNXR100821.
- H+ [periplasm] + Indole [periplasm] => H+ [cytosol] + Indole [cytosol]. Indole transport via proton symport, irreversible (periplasm), encoded by k141_4_93 or (k141_4_92 and k141_4_93). Rhea 29227, 29228; MetaNetX MNXR100835.
- Myo-Inositol [periplasm] + Sodium [periplasm] => Myo-Inositol [cytosol] + Sodium [cytosol]. Na+/myo-inositol symporter (periplasm), encoded by k141_4_11. MetaNetX MNXR100840.
- L-alanine-L-glutamate [periplasm] + H+ [periplasm] => L-alanine-L-glutamate [cytosol] + H+ [cytosol]. L-alanyl-L-glutamate transport in via proton symport (periplasm), encoded by k141_43_127. Rhea 35131, 35132; MetaNetX MNXR101006.
- L-Cysteate [periplasm] + ATP [cytosol] + H2O [cytosol] => L-Cysteate [cytosol] + ADP [cytosol] + H+ [cytosol] + Phosphate [cytosol]. L-cysteate transport via ABC system (periplasm), encoded by k141_42_80 or (k141_42_81 and k141_7_186 and k141_7_187). MetaNetX MNXR101033.
- ATP [cytosol] + H2O [cytosol] + L-Leucine [periplasm] => ADP [cytosol] + H+ [cytosol] + L-Leucine [cytosol] + Phosphate [cytosol]. L-leucine transport via ABC system (periplasm), encoded by k141_19_103 or k141_26_37 or k141_43_281 or (k141_19_103 and k141_26_37). Rhea 29807, 29808; MetaNetX MNXR101054.
- ATP [cytosol] + H2O [cytosol] + L-Lysine [periplasm] => ADP [cytosol] + H+ [cytosol] + L-Lysine [cytosol] + Phosphate [cytosol]. L-lysine transport via ABC system (periplasm) (EC 3.6.3.21), encoded by k141_43_281 or (k141_39_26 and k141_43_280) or (k141_43_280 and k141_43_281). Rhea 29887, 29888; MetaNetX MNXR101265.
- ATP [cytosol] + H2O [cytosol] + Maltohexaose [periplasm] => ADP [cytosol] + H+ [cytosol] + Maltohexaose [cytosol] + Phosphate [cytosol]. Maltohexaose transport via ABC system (periplasm), encoded by k141_26_27 or k141_4_18. MetaNetX MNXR101353.
- ATP [cytosol] + H2O [cytosol] + Maltose [periplasm] => ADP [cytosol] + H+ [cytosol] + Maltose [cytosol] + Phosphate [cytosol]. Maltose transport via ABC system (periplasm) (EC 3.6.3.19), encoded by k141_26_27 or k141_4_18. Rhea 22132, 22133; MetaNetX MNXR101362.
- Maltose [periplasm] + Phosphoenolpyruvate [cytosol] => Maltose 6'-phosphate [cytosol] + Pyruvate [cytosol]. Maltose transport via PEP:Pyr PTS (periplasm), encoded by k141_10_23 and k141_10_24. MetaNetX MNXR101363.
- D-Mannose [periplasm] + Phosphoenolpyruvate [cytosol] => D-Mannose 6-phosphate [cytosol] + Pyruvate [cytosol]. D-mannose transport via PEP:Pyr PTS (periplasm), encoded by k141_10_23 and k141_10_24. MetaNetX MNXR101401.
- Methanol [periplasm] <=> Methanol [cytosol]. Methanol reversible transport via diffusion (periplasm), spontaneous (no gene). Rhea 34871, 34872; MetaNetX MNXR101464.
- ATP [cytosol] + H2O [cytosol] + L-Methionine [periplasm] => ADP [cytosol] + H+ [cytosol] + L-Methionine [cytosol] + Phosphate [cytosol]. L-methionine transport via ABC system (periplasm), encoded by k141_43_281 or k141_6_115. Rhea 29779, 29780; MetaNetX MNXR101489.
- H+ [periplasm] + Magnesium [periplasm] => H+ [cytosol] + Magnesium [cytosol]. Magnesium transport in via proton symport (periplasm), encoded by k141_26_64. MetaNetX MNXR101553.